# Cardiolipin Biosynthesis CL(15:0/i-15:0/16:0/18:2(9Z,11Z)) (SMP0663370)

Organism: Rattus norvegicus
Category: Metabolite Pathway / Metabolic
Propagated by homology from SMP0222857

## Summary
Cardiolipin (CL) is an important component of the inner mitochondrial membrane where it constitutes about 20% of the total lipid composition. It is essential for the optimal function of numerous enzymes that are involved in mitochondrial energy metabolism (Wikipedia). Cardiolipin biosynthesis occurs mainly in the mitochondria, but there also exists an alternative synthesis route for CDP-diacylglycerol that takes place in the endoplasmic reticulum. This second route may supplement this pathway. All membrane-localized enzymes are coloured dark green in the image. First, dihydroxyacetone phosphate (or glycerone phosphate) from glycolysis is used by the cytosolic enzyme glycerol-3-phosphate dehydrogenase [NAD(+)] to synthesize sn-glycerol 3-phosphate. Second, the mitochondrial outer membrane enzyme glycerol-3-phosphate acyltransferase esterifies an acyl-group to the sn-1 position of sn-glycerol 3-phosphate to form 1-acyl-sn-glycerol 3-phosphate (lysophosphatidic acid or LPA). Third, the enzyme 1-acyl-sn-glycerol-3-phosphate acyltransferase converts LPA into phosphatidic acid (PA or 1,2-diacyl-sn-glycerol 3-phosphate) by esterifying an acyl-group to the sn-2 position of the glycerol backbone. PA is then transferred to the inner mitochondrial membrane to continue cardiolipin synthesis. Fourth, magnesium-dependent phosphatidate cytidylyltransferase catalyzes the conversion of PA into CDP-diacylglycerol. Fifth, CDP-diacylglycerol--glycerol-3-phosphate 3-phosphatidyltransferase synthesizes phosphatidylglycerophosphate (PGP). Sixth, phosphatidylglycerophosphatase and protein-tyrosine phosphatase dephosphorylates PGP to form phosphatidylglycerol (PG). Last, cardiolipin synthase catalyzes the synthesis of cardiolipin by transferring a phosphatidyl group from a second CDP-diacylglycerol to PG. It requires a divalent metal cation cofactor.

## References
PMID 15057822, PMID 22673903, PMID 15489334, PMID 15632090